Holdemania_0 (cgj-tang/MAMBO_MCMC_run): Reactions with no subsystem (part 3 of 3)
Organism: an organism or community that the file does not name
297 reactions and 233 genes.

200. CDP-diacylglycerol synthetase (n-C16:1) (rxn08310_c0), EC 2.7.7.41
   CTP + 1,2-dihexadec-9-enoyl-sn-glycerol 3-phosphate <=> PPi + CDP-1,2-dihexadec-9-enoylglycerol  (cytosol_0)
   Genes: kb|g.2177.peg.1771

201. DNA replication (rxn13783_c0)
   => DNA replication  (cytosol_0)
   Genes: (kb|g.2177.peg.3314) and ((kb|g.2177.peg.3519) or (kb|g.2177.peg.3459) or (kb|g.2177.peg.3148)) and ((kb|g.2177.peg.2523) or (kb|g.2177.peg.1656) or (kb|g.2177.peg.1170)) and ((kb|g.2177.peg.275) or (kb|g.2177.peg.2126)) and (kb|g.2177.peg.1380) and unknown gene and ((kb|g.2177.peg.311) or (kb|g.2177.peg.1980)) and (kb|g.2177.peg.2909) and ((kb|g.2177.peg.2778) or (kb|g.2177.peg.1780)) and (kb|g.2177.peg.1642) and unknown gene and (kb|g.2177.peg.1080) and (kb|g.2177.peg.1824) and (kb|g.2177.peg.848) and (kb|g.2177.peg.1223) and (kb|g.2177.peg.3463) and (kb|g.2177.peg.3028) and (kb|g.2177.peg.2930) and (kb|g.2177.peg.3051) and (kb|g.2177.peg.817) and (kb|g.2177.peg.2320) and (kb|g.2177.peg.2541) and (kb|g.2177.peg.986)

202. Lysophospholipase L2 (2-acylglycerophosphoglycerol, n-C14:1) (rxn08847_c0), EC 3.1.1.5
   H2O + 2-Acyl-sn-glycero-3-phosphoglycerol tetradec-7-enoyl => H+ + Glycerophosphoglycerol + tetradecenoate  (cytosol_0)
   Genes: kb|g.2177.peg.647

203. Lysophospholipase L1 (2-acylglycerophosphoethanolamine, n-C18:0) (periplasm) (rxn08808_c0), EC 3.1.1.5
   H2O + H+ + L-2-Lysophosphatidylethanolamine => Glycerophosphoethanolamine + ocdca  (cytosol_0)
   Genes: kb|g.2177.peg.647

204. D-Mannose-6-phosphate ketol-isomerase (rxn00559_c0), EC 5.3.1.8
   D-mannose-6-phosphate <=> D-fructose-6-phosphate  (cytosol_0)
   Genes: kb|g.2177.peg.2784

205. Pyrophosphate:D-fructose-6-phosphate 1-phosphotransferase (rxn00551_c0), EC 2.7.1.90
   PPi + D-fructose-6-phosphate <=> Phosphate + H+ + D-fructose-1,6-bisphosphate  (cytosol_0)
   Genes: kb|g.2177.peg.1871

206. D-Glucose-6-phosphate ketol-isomerase (rxn00558_c0), EC 5.3.1.9
   D-glucose-6-phosphate <=> D-fructose-6-phosphate  (cytosol_0)
   Genes: kb|g.2177.peg.410

207. ATP:D-fructose 6-phosphotransferase (rxn00547_c0), EC 2.7.1.1, 2.7.1.4
   ATP + D-Fructose <=> ADP + D-fructose-6-phosphate  (cytosol_0)
   Genes: (kb|g.2177.peg.2005) or (kb|g.2177.peg.2808)

208. PPTT (rxn03892_c0), EC 2.5.1.-, 2.5.1.33
   Isopentenyldiphosphate + pendp => PPi + all-trans-Hexaprenyl diphosphate  (cytosol_0)
   Genes: kb|g.2177.peg.887

209. trans-hexaprenyltranstransferase (rxn03891_c0), EC 2.5.1.-, 2.5.1.30
   Isopentenyldiphosphate + all-trans-Hexaprenyl diphosphate => PPi + all-trans-Heptaprenyl diphosphate  (cytosol_0)
   Genes: unknown gene and (kb|g.2177.peg.887)

210. rxn12008 (rxn12008_c0), EC 2.5.1.-
   Isopentenyldiphosphate + all-trans-Heptaprenyl diphosphate => PPi + Farnesylfarnesylgeraniol  (cytosol_0)
   Genes: unknown gene

211. 3-Hydroxyoctodecanoyl-ACP:NADP+ oxidoreductase (rxn05461_c0), EC 1.1.1.0
   NADPH + H+ + 3-Oxooctodecanoyl-ACP <=> NADP + 3-Hydroxyoctodecanoyl-ACP  (cytosol_0)
   Genes: (kb|g.2177.peg.1891) or (kb|g.2177.peg.2159) or (kb|g.2177.peg.3152) or (kb|g.2177.peg.270) or (kb|g.2177.peg.950)

212. isopentadecanoyl-Diacylglycerol kinase (rxn10256_c0), EC 2.7.1.107
   ATP + 1,2-Diisopentadecanoyl-sn-glycerol <=> ADP + 1,2-diisopentadecanoyl-sn-glycerol 3-phosphate  (cytosol_0)
   Genes: kb|g.2177.peg.2039

213. isopentadecanoyl-phosphatidate cytidylyltransferase (rxn10223_c0), EC 2.7.7.41
   CTP + 1,2-diisopentadecanoyl-sn-glycerol 3-phosphate <=> PPi + CDP-1,2-diisopentadecanoylglycerol  (cytosol_0)
   Genes: kb|g.2177.peg.1771

214. isohexadecanoyl-lipoteichoic acid synthesis (n=24), linked, N-acetylglucosamine substituted (rxn10315_c0), EC 2.7.8.-
   24 UDP-N-acetylglucosamine + Isohexadecanoyllipoteichoic acid (n=24), linked, unsubstituted <=> 24 UDP + Isohexadecanoyllipoteichoic acid (n=24), linked, N-acetyl-D-glucosamine  (cytosol_0)
   Genes: kb|g.2177.peg.3039

215. 8-methyl-3-oxo-nonanoyl-ACP:NADP+ oxidoreductase (rxn05418_c0), EC 1.1.1.0
   NADPH + H+ + 8-methyl-3-oxo-nonanoyl-ACP <=> NADP + 8-methyl-3-hydroxy-nonanoyl-ACP  (cytosol_0)
   Genes: (kb|g.2177.peg.1891) or (kb|g.2177.peg.2159) or (kb|g.2177.peg.3152) or (kb|g.2177.peg.270) or (kb|g.2177.peg.950)

216. FACOAL160(ISO) (rxn05250_c0), EC 6.2.1.3
   ATP + CoA + H+ + fa6 => PPi + AMP + fa6coa  (cytosol_0)
   Genes: kb|g.2177.peg.376

217. Salicin 6-phosphate glucohydrolase (rxn09992_c0)
   H2O + Salicin-6P => D-glucose-6-phosphate + Saligenin  (cytosol_0)
   Genes: (kb|g.2177.peg.3416) or (kb|g.2177.peg.501) or (kb|g.2177.peg.3499) or (kb|g.2177.peg.3054) or (kb|g.2177.peg.2627) or (kb|g.2177.peg.1943) or (kb|g.2177.peg.2394) or (kb|g.2177.peg.415) or (kb|g.2177.peg.654) or (kb|g.2177.peg.3383) or (kb|g.2177.peg.1829) or (kb|g.2177.peg.2512) or (kb|g.2177.peg.2562) or (kb|g.2177.peg.1697) or (kb|g.2177.peg.1669) or (kb|g.2177.peg.1123) or (kb|g.2177.peg.2696)

218. Arbutin 6-phosphate glucohydrolase (rxn08025_c0), EC 3.2.1.86
   H2O + Arbutin-6P <=> D-glucose-6-phosphate + Quinol  (cytosol_0)
   Genes: (kb|g.2177.peg.3416) or (kb|g.2177.peg.501) or (kb|g.2177.peg.3499) or (kb|g.2177.peg.3054) or (kb|g.2177.peg.2627) or (kb|g.2177.peg.1943) or (kb|g.2177.peg.2394) or (kb|g.2177.peg.415) or (kb|g.2177.peg.654) or (kb|g.2177.peg.3383) or (kb|g.2177.peg.1829) or (kb|g.2177.peg.2512) or (kb|g.2177.peg.2562) or (kb|g.2177.peg.1697) or (kb|g.2177.peg.1669) or (kb|g.2177.peg.1123) or (kb|g.2177.peg.2696)

219. 6-Phospho-beta-D-glucosyl-(1,4)-D-gluxose glucohydrolase (rxn00608_c0), EC 3.2.1.86
   H2O + cellobiose 6-phoshate => D-Glucose + D-glucose-6-phosphate  (cytosol_0)
   Genes: (kb|g.2177.peg.3416) or (kb|g.2177.peg.501) or (kb|g.2177.peg.3499) or (kb|g.2177.peg.3054) or (kb|g.2177.peg.2627) or (kb|g.2177.peg.1943) or (kb|g.2177.peg.2394) or (kb|g.2177.peg.415) or (kb|g.2177.peg.654) or (kb|g.2177.peg.3383) or (kb|g.2177.peg.1829) or (kb|g.2177.peg.2512) or (kb|g.2177.peg.2562) or (kb|g.2177.peg.1697) or (kb|g.2177.peg.1669) or (kb|g.2177.peg.1123) or (kb|g.2177.peg.2696)

220. Dihydrolipoamide:NAD+ oxidoreductase (rxn01241_c0), EC 1.8.1.4
   NAD + Dihydrolipoamide <=> NADH + H+ + Lipoamide  (cytosol_0)
   Genes: kb|g.2177.peg.1498

221. diacylglycerol kinase (n-C18:1) (rxn08300_c0), EC 2.7.1.107
   ATP + 1,2-Diacyl-sn-glycerol dioctadec-11-enoyl <=> ADP + 1,2-dioctadec-11-enoyl-sn-glycerol 3-phosphate  (cytosol_0)
   Genes: kb|g.2177.peg.2039

222. CDP-diacylglycerol synthetase (n-C18:1) (rxn08312_c0), EC 2.7.7.41
   CTP + 1,2-dioctadec-11-enoyl-sn-glycerol 3-phosphate <=> PPi + CDP-1,2-dioctadec-11-enoylglycerol  (cytosol_0)
   Genes: kb|g.2177.peg.1771

223. hydrogen peroxide reductase (thioredoxin) (rxn09296_c0), EC 1.11.1.-
   H2O2 + trdrd => 2 H2O + trdox  (cytosol_0)
   Genes: (kb|g.2177.peg.832) or (kb|g.2177.peg.73)

224. diacylglycerol kinase (n-C14:0) (rxn08295_c0), EC 2.7.1.107
   ATP + 1,2-Diacyl-sn-glycerol ditetradecanoyl <=> ADP + 1,2-ditetradecanoyl-sn-glycerol 3-phosphate  (cytosol_0)
   Genes: kb|g.2177.peg.2039

225. CDP-diacylglycerol synthetase (n-C14:0) (rxn08307_c0), EC 2.7.7.41
   CTP + 1,2-ditetradecanoyl-sn-glycerol 3-phosphate <=> PPi + CDP-1,2-ditetradecanoylglycerol  (cytosol_0)
   Genes: kb|g.2177.peg.1771

226. RNA transcription (rxn13784_c0)
   => RNA transcription  (cytosol_0)
   Genes: (kb|g.2177.peg.3065) and (kb|g.2177.peg.2433) and (kb|g.2177.peg.3007) and unknown gene and (kb|g.2177.peg.519) and unknown gene and (kb|g.2177.peg.2391) and (kb|g.2177.peg.2874) and (kb|g.2177.peg.3210) and (kb|g.2177.peg.1727) and (kb|g.2177.peg.867) and (kb|g.2177.peg.2704) and (kb|g.2177.peg.382)

227. FACOAL170(ISO) (rxn05252_c0), EC 6.2.1.3
   ATP + CoA + H+ + fa11 => PPi + AMP + fa11coa  (cytosol_0)
   Genes: kb|g.2177.peg.376

228. Acetyl-CoA:maltose O-acetyltransferase (rxn01133_c0), EC 2.3.1.79
   Acetyl-CoA + Maltose => CoA + Acetyl-maltose  (cytosol_0)
   Genes: kb|g.2177.peg.419

229. citrate hydro-lyase (rxn00973_c0), EC 4.2.1.3
   Citrate <=> Isocitrate  (cytosol_0)
   Genes: unknown genes and ((kb|g.2177.peg.1827) or (kb|g.2177.peg.1795))

230. Isomaltose 6-alpha-D-glucanohydrolase (rxn01259_c0), EC 3.2.1.10
   H2O + Brachiose => 2 D-Glucose  (cytosol_0)
   Genes: kb|g.2177.peg.2669

231. L-Lactate dehydrogenase (ubiquinone) (rxn08792_c0), EC 1.1.2.3
   L-Lactate + Ubiquinone-8 => Pyruvate + Ubiquinol-8  (cytosol_0)
   Genes: (kb|g.2177.peg.2453) or (kb|g.2177.peg.2001)

232. rxn05938 (rxn05938_c0), EC 1.2.7.1
   CO2 + Acetyl-CoA + H+ + Reducedferredoxin <=> CoA + Pyruvate + Oxidizedferredoxin  (cytosol_0)
   Genes: (kb|g.2177.peg.907) or (kb|g.2177.peg.2774) or (kb|g.2177.peg.2774) or (kb|g.2177.peg.2719) or (kb|g.2177.peg.2719)

233. 2-Acetolactate pyruvate-lyase (carboxylating) (rxn02185_c0), EC 2.2.1.6
   TPP + ALCTT <=> Pyruvate + 2-Hydroxyethyl-ThPP  (cytosol_0)
   Genes: (kb|g.2177.peg.1625) and unknown gene

234. (S)-2-Aceto-2-hydroxybutanoate pyruvate-lyase (carboxylating) (rxn03194_c0), EC 2.2.1.6
   2-Oxobutyrate + 2-Hydroxyethyl-ThPP <=> TPP + 2-Aceto-2-hydroxybutanoate  (cytosol_0)
   Genes: (kb|g.2177.peg.1625) and unknown gene

235. 12-methyl-3-oxo-tridecanoyl-ACP:NADP+ oxidoreductase (rxn05426_c0), EC 1.1.1.0
   NADPH + H+ + 12-methyl-3-oxo-tridecanoyl-ACP <=> NADP + 12-methyl-3-hydroxy-tridecanoyl-ACP  (cytosol_0)
   Genes: (kb|g.2177.peg.1891) or (kb|g.2177.peg.2159) or (kb|g.2177.peg.3152) or (kb|g.2177.peg.270) or (kb|g.2177.peg.950)

236. 14-methyl-3-oxo-pentadecanoyl-ACP:NADP+ oxidoreductase (rxn05430_c0), EC 1.1.1.0
   NADPH + H+ + 14-methyl-3-oxo-pentadecanoyl-ACP <=> NADP + 14-methyl-3-hydroxy-pentadecanoyl-ACP  (cytosol_0)
   Genes: (kb|g.2177.peg.1891) or (kb|g.2177.peg.2159) or (kb|g.2177.peg.3152) or (kb|g.2177.peg.270) or (kb|g.2177.peg.950)

237. FACOAL140(ISO) (rxn05247_c0), EC 6.2.1.3
   ATP + CoA + H+ + fa1 => PPi + AMP + fa1coa  (cytosol_0)
   Genes: kb|g.2177.peg.376

238. 4-methyl-3-oxo-pentanoyl-ACP:NADP+ oxidoreductase (rxn05410_c0), EC 1.1.1.0
   NADPH + H+ + 4-methyl-3-oxo-pentanoyl-ACP <=> NADP + 4-methyl-3-hydroxy-pentanoyl-ACP  (cytosol_0)
   Genes: (kb|g.2177.peg.1891) or (kb|g.2177.peg.2159) or (kb|g.2177.peg.3152) or (kb|g.2177.peg.270) or (kb|g.2177.peg.950)

239. diacylglycerol kinase (n-C14:1) (rxn08296_c0), EC 2.7.1.107
   ATP + 1,2-Diacyl-sn-glycerol ditetradec-7-enoyl <=> ADP + 1,2-ditetradec-7-enoyl-sn-glycerol 3-phosphate  (cytosol_0)
   Genes: kb|g.2177.peg.2039

240. CDP-diacylglycerol synthetase (n-C14:1) (rxn08308_c0), EC 2.7.7.41
   CTP + 1,2-ditetradec-7-enoyl-sn-glycerol 3-phosphate <=> PPi + CDP-1,2-ditetradec-7-enoylglycerol  (cytosol_0)
   Genes: kb|g.2177.peg.1771

241. MECDPDH (rxn05293_c0)
   NADH + H+ + 2-C-methyl-D-erythritol2-4-cyclodiphosphate => H2O + NAD + 1-Hydroxy-2-methyl-2-butenyl 4-diphosphate  (cytosol_0)
   Genes: kb|g.2177.peg.2662

242. guanylate kinase (GMP:dATP) (rxn09562_c0)
   dATP + GMP <=> GDP + dADP  (cytosol_0)
   Genes: (kb|g.2177.peg.1334) or (kb|g.2177.peg.2091)

243. FACOAL150(anteiso) (rxn05248_c0), EC 6.2.1.3
   ATP + CoA + H+ + fa4 => PPi + AMP + fa4coa  (cytosol_0)
   Genes: kb|g.2177.peg.376

244. palmitoyl-lipoteichoic acid synthesis (n=24), linked, N-acetylglucosamine substituted (rxn10307_c0), EC 2.7.8.-
   24 UDP-N-acetylglucosamine + Palmitoyllipoteichoic acid (n=24), linked, unsubstituted <=> 24 UDP + Palmitoyllipoteichoic acid (n=24), linked, N-acetyl-D-glucosamine  (cytosol_0)
   Genes: kb|g.2177.peg.3039

245. adenylate kinase (Inorganic triphosphate) (rxn10052_c0)
   AMP + H+ + Triphosphate <=> ADP + PPi  (cytosol_0)
   Genes: kb|g.2177.peg.251

246. isotetradecanoyl-lipoteichoic acid synthesis (n=24), linked, N-acetylglucosamine substituted (rxn10312_c0), EC 2.7.8.-
   24 UDP-N-acetylglucosamine + Isotetradecanoyllipoteichoic acid (n=24), linked, unsubstituted <=> 24 UDP + Isotetradecanoyllipoteichoic acid (n=24), linked, N-acetyl-D-glucosamine  (cytosol_0)
   Genes: kb|g.2177.peg.3039

247. FACOAL170(anteiso) (rxn05251_c0), EC 6.2.1.3
   ATP + CoA + H+ + fa12 => PPi + AMP + fa12coa  (cytosol_0)
   Genes: kb|g.2177.peg.376

248. Lysophospholipase L2 (2-acylglycerophosphotidate, n-C14:1) (rxn08819_c0), EC 3.1.1.5
   H2O + 2-tetradec-7-enoyl-sn-glycerol 3-phosphate => H+ + Glycerol-3-phosphate + tetradecenoate  (cytosol_0)
   Genes: kb|g.2177.peg.647

249. cpd00155 phosphorylase (rxn05740_c0)
   Phosphate + H+ + Glycogen <=> Glucose-1-phosphate + glycogen(n-1)  (cytosol_0)
   Genes: kb|g.2177.peg.1418

250. aminopeptidase (rxn12638_c0)
   H2O + gly-pro-L => Glycine + H+ + L-Proline  (cytosol_0)
   Genes: (kb|g.2177.peg.1939) or (kb|g.2177.peg.861) or (kb|g.2177.peg.2078) or ((kb|g.2177.peg.2607) or (kb|g.2177.peg.675))

251. aminopeptidase (rxn12643_c0), EC 3.4.13.18
   H2O + Ala-Leu => L-Alanine + L-Leucine  (cytosol_0)
   Genes: (kb|g.2177.peg.1939) or (kb|g.2177.peg.861) or (kb|g.2177.peg.2078) or ((kb|g.2177.peg.2607) or (kb|g.2177.peg.675))

252. isohexadecanoyl-Diacylglycerol kinase (rxn10258_c0), EC 2.7.1.107
   ATP + 1,2-Diisohexadecanoyl-sn-glycerol <=> ADP + 1,2-diisohexadecanoyl-sn-glycerol 3-phosphate  (cytosol_0)
   Genes: kb|g.2177.peg.2039

253. isohexadecanoyl-phosphatidate cytidylyltransferase (rxn10225_c0), EC 2.7.7.41
   CTP + 1,2-diisohexadecanoyl-sn-glycerol 3-phosphate <=> PPi + CDP-1,2-diisohexadecanoylglycerol  (cytosol_0)
   Genes: kb|g.2177.peg.1771

254. anteisopentadecanoyl-lipoteichoic acid synthesis (n=24), linked, N-acetylglucosamine substituted (rxn10314_c0), EC 2.7.8.-
   24 UDP-N-acetylglucosamine + Anteisopentadecanoyllipoteichoic acid (n=24), linked, unsubstituted <=> 24 UDP + Anteisopentadecanoyllipoteichoic acid (n=24), linked, N-acetyl-D-glucosamine  (cytosol_0)
   Genes: kb|g.2177.peg.3039

255. 6-methyl-3-oxo-heptanoyl-ACP:NADP+ oxidoreductase (rxn05414_c0), EC 1.1.1.0
   NADPH + H+ + 6-methyl-3-oxo-heptanoyl-ACP <=> NADP + 6-methyl-3-hydroxy-heptanoyl-ACP  (cytosol_0)
   Genes: (kb|g.2177.peg.1891) or (kb|g.2177.peg.2159) or (kb|g.2177.peg.3152) or (kb|g.2177.peg.270) or (kb|g.2177.peg.950)

256. anteisopentadecanoyl-Diacylglycerol kinase (rxn10257_c0), EC 2.7.1.107
   ATP + 1,2-Dianteisopentadecanoyl-sn-glycerol <=> ADP + 1,2-dianteisopentadecanoyl-sn-glycerol 3-phosphate  (cytosol_0)
   Genes: kb|g.2177.peg.2039

257. anteisopentadecanoyl-phosphatidate cytidylyltransferase (rxn10224_c0), EC 2.7.7.41
   CTP + 1,2-dianteisopentadecanoyl-sn-glycerol 3-phosphate <=> PPi + CDP-1,2-dianteisopentadecanoylglycerol  (cytosol_0)
   Genes: kb|g.2177.peg.1771

258. isopentadecanoyl-lipoteichoic acid synthesis (n=24), linked, N-acetylglucosamine substituted (rxn10313_c0), EC 2.7.8.-
   24 UDP-N-acetylglucosamine + Isopentadecanoyllipoteichoic acid (n=24), linked, unsubstituted <=> 24 UDP + Isopentadecanoyllipoteichoic acid (n=24), linked, N-acetyl-D-glucosamine  (cytosol_0)
   Genes: kb|g.2177.peg.3039

259. Maltodextrin glucosidase (dextrin) (rxn09989_c0)
   5 H2O + Dextrin => 6 D-Glucose  (cytosol_0)
   Genes: kb|g.2177.peg.2669

260. rxn04132 (rxn04132_c0)
   H2O + 5-Hydroxyisourate => CO2 + (R)-Allantoin  (cytosol_0)
   Genes: unknown gene

261. rxn04133 (rxn04133_c0)
   H2O + 5-Hydroxyisourate => CO2 + Allantoin  (cytosol_0)
   Genes: unknown gene

262. 2-octaprenylphenol hydroxylase (rxn12225_c0)
   O2 + 2 2-Octaprenylphenol => 2 2-Octaprenyl-6-hydroxyphenol  (cytosol_0)
   Genes: unknown gene

263. 2-octaprenyl-6-methoxyphenol hydroxylase (rxn12224_c0)
   O2 + 2-Octaprenyl-6-methoxyphenol => H2O + 2-Octaprenyl-6-methoxy-1,4-benzoquinone  (cytosol_0)
   Genes: unknown gene

264. stearoyl-UDP-glucosyltransferase (monoglucosyl) (rxn10282_c0)
   UDP-glucose + 1,2-Diacyl-sn-glycerol dioctadecanoyl => UDP + Monoglucosyl-1,2 distearoylglycerol  (cytosol_0)
   Genes: unknown gene

265. stearoyl-UDP-glucosyltransferase (diglucosyl) (rxn10273_c0)
   UDP-glucose + Monoglucosyl-1,2 distearoylglycerol => UDP + Diglucosyl-1,2 distearoylglycerol  (cytosol_0)
   Genes: unknown gene

266. stearoyl-lipoteichoic acid synthesis (n=24), linked, unsubstituted (rxn10291_c0), EC 2.7.8.12
   24 CDPglycerol + Diglucosyl-1,2 distearoylglycerol => 24 CMP + Stearoyllipoteichoic acid (n=24), linked, unsubstituted  (cytosol_0)
   Genes: unknown gene

267. stearoyl-lipoteichoic acid synthesis (n=24), linked, N-acetylglucosamine substituted (rxn10309_c0), EC 2.7.8.-
   24 UDP-N-acetylglucosamine + Stearoyllipoteichoic acid (n=24), linked, unsubstituted <=> 24 UDP + Stearoyllipoteichoic acid (n=24), linked, N-acetyl-D-glucosamine  (cytosol_0)
   Genes: kb|g.2177.peg.3039

268. stearoyl-lipoteichoic acid synthesis (n=24), linked, glucose substituted (rxn10300_c0), EC 2.4.1.52
   24 UDP-glucose + Stearoyllipoteichoic acid (n=24), linked, unsubstituted => 24 UDP + Stearoyllipoteichoic acid (n=24), linked, glucose substituted  (cytosol_0)
   Genes: unknown gene

269. stearoyl-lipoteichoic acid synthesis (n=24), unlinked, D-alanine substituted (rxn10318_c0)
   24 ATP + 24 D-Alanine + Stearoyllipoteichoic acid (n=24), linked, unsubstituted => 24 PPi + 24 AMP + Stearoyllipoteichoic acid (n=24), linked, D-alanine substituted  (cytosol_0)
   Genes: unknown gene

270. CDP-glycerol:poly(glycerophosphate) glycerophosphotransferase (rxn10192_c0), EC 2.7.8.12
   45 CDPglycerol + N-Acetyl-beta-D-mannosaminyl-1,4-N-acetyl-D- glucosaminyldiphosphoundecaprenol => 45 CMP + Prenol-45n teichoic acid  (cytosol_0)
   Genes: unknown gene

271. Poly(glycerol-phosphate) alpha-glucosyltransferase (rxn10193_c0), EC 2.4.1.52
   45 UDP-glucose + Prenol-45n teichoic acid => 45 UDP + Prenol-45n teichoic acid-glucose substituted  (cytosol_0)
   Genes: unknown gene

272. D-alanine-poly(phosphoribitol) ligase (rxn10191_c0), EC 6.1.1.13
   45 ATP + 45 D-Alanine + Prenol-45n teichoic acid => 45 PPi + 45 AMP + Prenol-45n teichoic acid-alanine substituted  (cytosol_0)
   Genes: unknown gene

273. cob(II)yrinic acid a,c-diamide reductase (rxn10482_c0)
   NAD + H+ + 2 Cob(I)yrinate diamide => NADH + 2 Cob(II)yrinate diamide  (cytosol_0)
   Genes: unknown gene

274. anteisoheptadecanoyl-UDP-glucosyltransferase (monoglucosyl) (rxn10284_c0)
   UDP-glucose + 1,2-Dianteisoheptadecanoyl-sn-glycerol => UDP + Monoglucosyl-1,2 dianteisoheptadecanoylglycerol  (cytosol_0)
   Genes: unknown gene

275. anteisoheptadecanoyl-UDP-glucosyltransferase (diglucosyl) (rxn10275_c0)
   UDP-glucose + Monoglucosyl-1,2 dianteisoheptadecanoylglycerol => UDP + Diglucosyl-1,2 dianteisoheptadecanoylglycerol  (cytosol_0)
   Genes: unknown gene

276. anteisoheptadecanoyl-lipoteichoic acid synthesis (n=24), linked, unsubstituted (rxn10293_c0), EC 2.7.8.12
   24 CDPglycerol + Diglucosyl-1,2 dianteisoheptadecanoylglycerol => 24 CMP + Anteisoheptadecanoyllipoteichoic acid (n=24), linked, unsubstituted  (cytosol_0)
   Genes: unknown gene

277. anteisoheptadecanoyl-lipoteichoic acid synthesis (n=24), linked, N-acetylglucosamine substituted (rxn10311_c0), EC 2.7.8.-
   24 UDP-N-acetylglucosamine + Anteisoheptadecanoyllipoteichoic acid (n=24), linked, unsubstituted <=> 24 UDP + Anteisoheptadecanoyllipoteichoic acid (n=24), linked, N-acetyl-D-glucosamine  (cytosol_0)
   Genes: kb|g.2177.peg.3039

278. anteisoheptadecanoyl-lipoteichoic acid synthesis (n=24), linked, glucose substituted (rxn10302_c0), EC 2.4.1.52
   24 UDP-glucose + Anteisoheptadecanoyllipoteichoic acid (n=24), linked, unsubstituted => 24 UDP + Anteisoheptadecanoyllipoteichoic acid (n=24), linked, glucose substituted  (cytosol_0)
   Genes: unknown gene

279. anteisoheptadecanoyl-lipoteichoic acid synthesis (n=24), unlinked, D-alanine substituted (rxn10320_c0)
   24 ATP + 24 D-Alanine + Anteisoheptadecanoyllipoteichoic acid (n=24), linked, unsubstituted => 24 PPi + 24 AMP + Anteisoheptadecanoyllipoteichoic acid (n=24), linked, D-alanine substituted  (cytosol_0)
   Genes: unknown gene

280. isoheptadecanoyl-UDP-glucosyltransferase (monoglucosyl) (rxn10283_c0)
   UDP-glucose + 1,2-Diisoheptadecanoyl-sn-glycerol => UDP + Monoglucosyl-1,2 diisoheptadecanoylglycerol  (cytosol_0)
   Genes: unknown gene

281. isoheptadecanoyl-UDP-glucosyltransferase (diglucosyl) (rxn10274_c0)
   UDP-glucose + Monoglucosyl-1,2 diisoheptadecanoylglycerol => UDP + Diglucosyl-1,2 diisoheptadecanoylglycerol  (cytosol_0)
   Genes: unknown gene

282. isoheptadecanoyl-lipoteichoic acid synthesis (n=24), linked, unsubstituted (rxn10292_c0), EC 2.7.8.12
   24 CDPglycerol + Diglucosyl-1,2 diisoheptadecanoylglycerol => 24 CMP + Isoheptadecanoyllipoteichoic acid (n=24), linked, unsubstituted  (cytosol_0)
   Genes: unknown gene

283. isoheptadecanoyl-lipoteichoic acid synthesis (n=24), linked, N-acetylglucosamine substituted (rxn10310_c0), EC 2.7.8.-
   24 UDP-N-acetylglucosamine + Isoheptadecanoyllipoteichoic acid (n=24), linked, unsubstituted <=> 24 UDP + Isoheptadecanoyllipoteichoic acid (n=24), linked, N-acetyl-D-glucosamine  (cytosol_0)
   Genes: kb|g.2177.peg.3039

284. isoheptadecanoyl-lipoteichoic acid synthesis (n=24), unlinked, D-alanine substituted (rxn10319_c0)
   24 ATP + 24 D-Alanine + Isoheptadecanoyllipoteichoic acid (n=24), linked, unsubstituted => 24 PPi + 24 AMP + Isoheptadecanoyllipoteichoic acid (n=24), linked, D-alanine substituted  (cytosol_0)
   Genes: unknown gene

285. isoheptadecanoyl-lipoteichoic acid synthesis (n=24), linked, glucose substituted (rxn10301_c0), EC 2.4.1.52
   24 UDP-glucose + Isoheptadecanoyllipoteichoic acid (n=24), linked, unsubstituted => 24 UDP + Isoheptadecanoyllipoteichoic acid (n=24), linked, glucose substituted  (cytosol_0)
   Genes: unknown gene

286. TECA4S (rxn10197_c0)
   H2O + 30 UDP-glucose + 30 UDP-N-acetyl-D-galactosamine => 30 UDP + 30 UMP + tcam  (cytosol_0)
   Genes: unknown gene

287. fumarate reductase (rxn08527_c0), EC 1.3.99.1
   Fumarate + Menaquinol 8 <=> Succinate + Menaquinone 8  (cytosol_0)
   Genes: unknown genes and ((kb|g.2177.peg.760) or (kb|g.2177.peg.696) or (kb|g.2177.peg.37) or (kb|g.2177.peg.1942) or (kb|g.2177.peg.3207) or (kb|g.2177.peg.935) or (kb|g.2177.peg.710) or (kb|g.2177.peg.3167) or (kb|g.2177.peg.1702) or (kb|g.2177.peg.1587) or (kb|g.2177.peg.3274) or (kb|g.2177.peg.2576) or (kb|g.2177.peg.1278) or (kb|g.2177.peg.1345) or (kb|g.2177.peg.1438) or (kb|g.2177.peg.1078) or (kb|g.2177.peg.1188) or (kb|g.2177.peg.2337) or (kb|g.2177.peg.2012) or (kb|g.2177.peg.1862) or (kb|g.2177.peg.1422) or (kb|g.2177.peg.3186) or (kb|g.2177.peg.2119) or (kb|g.2177.peg.3255) or (kb|g.2177.peg.1784) or (kb|g.2177.peg.2869) or (kb|g.2177.peg.2463) or (kb|g.2177.peg.3284) or (kb|g.2177.peg.1556) or (kb|g.2177.peg.1203))

288. fumarate reductase (rxn08528_c0), EC 1.3.99.1
   Fumarate + 2-Demethylmenaquinol 8 <=> Succinate + 2-Demethylmenaquinone 8  (cytosol_0)
   Genes: unknown genes and ((kb|g.2177.peg.760) or (kb|g.2177.peg.696) or (kb|g.2177.peg.37) or (kb|g.2177.peg.1942) or (kb|g.2177.peg.3207) or (kb|g.2177.peg.935) or (kb|g.2177.peg.710) or (kb|g.2177.peg.3167) or (kb|g.2177.peg.1702) or (kb|g.2177.peg.1587) or (kb|g.2177.peg.3274) or (kb|g.2177.peg.2576) or (kb|g.2177.peg.1278) or (kb|g.2177.peg.1345) or (kb|g.2177.peg.1438) or (kb|g.2177.peg.1078) or (kb|g.2177.peg.1188) or (kb|g.2177.peg.2337) or (kb|g.2177.peg.2012) or (kb|g.2177.peg.1862) or (kb|g.2177.peg.1422) or (kb|g.2177.peg.3186) or (kb|g.2177.peg.2119) or (kb|g.2177.peg.3255) or (kb|g.2177.peg.1784) or (kb|g.2177.peg.2869) or (kb|g.2177.peg.2463) or (kb|g.2177.peg.3284) or (kb|g.2177.peg.1556) or (kb|g.2177.peg.1203))

289. protoporphyrinogen oxidase (anaerobic) (rxn09180_c0), EC 1.3.3.4
   3 Succinate + Protoporphyrin => 3 Fumarate + ProtoporphyrinogenIX  (cytosol_0)
   Genes: unknown gene

290. S-adenosylmethione:2-demethylmenaquinone methyltransferase (rxn10094_c0)
   S-Adenosyl-L-methionine + 2-Demethylmenaquinone 8 => S-Adenosyl-homocysteine + H+ + Menaquinone 8  (cytosol_0)
   Genes: kb|g.2177.peg.2584

291. S-adenosylmethione:2-demthylmenaquinone methyltransferase (menaquinone 7) (rxn13661_c0)
   S-Adenosyl-homocysteine + H+ + Menaquinone 7 => S-Adenosyl-L-methionine + 2dmmq7  (cytosol_0)
   Genes: unknown gene

292. DHNAOT7 (rxn05267_c0)
   NADH + CO2 + PPi + 2dmmq7 => NAD + 1-4-Dihydroxy-2-naphthoate + all-trans-Heptaprenyl diphosphate  (cytosol_0)
   Genes: unknown gene

293. precorrin-5 C1-methyltransferase (rxn04049_c0), EC 2.1.1.-
   S-Adenosyl-homocysteine + 2 H+ + Acetaldehyde + Cobalt-precorrin 6 => H2O + S-Adenosyl-L-methionine + Cobalt-precorrin 5  (cytosol_0)
   Genes: unknown gene

294. S-adenosyl-L-methionine:cobalt-factor-II C20-methyltransferase (rxn04046_c0), EC 2.1.1.151
   S-Adenosyl-homocysteine + H+ + Cobalt-precorrin 3 => S-Adenosyl-L-methionine + Cobalt-precorrin 2  (cytosol_0)
   Genes: unknown gene

295. precorrin-6Y C5,15-methyltransferase (decarboxylating) (rxn04051_c0), EC 2.1.1.132
   CO2 + 2 S-Adenosyl-homocysteine + H+ + Cobalt-precorrin 8 => 2 S-Adenosyl-L-methionine + Cobalt-precorrin 6B  (cytosol_0)
   Genes: unknown gene

296. L-Lactate dehydrogenase (menaquinone) (rxn08793_c0), EC 1.1.2.3
   L-Lactate + Menaquinone 8 => Pyruvate + Menaquinol 8  (cytosol_0)
   Genes: (kb|g.2177.peg.2453) or (kb|g.2177.peg.2001)

297. dihydroorotic acid (menaquinone-8) (rxn08336_c0), EC 1.3.3.1
   S-Dihydroorotate + Menaquinone 8 => Orotate + Menaquinol 8  (cytosol_0)
   Genes: ((kb|g.2177.peg.1627) or (kb|g.2177.peg.778)) and (kb|g.2177.peg.168)